A KEGG organism pathway
Organism: Capnocytophaga haemolytica (Prokaryotes > Bacteria > Bacteroidota > Capnocytophaga) (part 1 of 5)
The steps and any description are KEGG's general ones. This genome's genes are matched to them by orthology.

## Reaction sequence 1
1) Acetyl-[acyl-carrier protein] + Malonyl-[acyl-carrier protein] <=> Acetoacetyl-[acp]. Acetyl-[acyl-carrier protein] + Malonyl-[acyl-carrier protein] <=> Acetoacetyl-[acp] + CO2 + Acyl-carrier protein (R04355, EC 2.3.1.179, 2.3.1.41). Catalysed by 3-oxoacyl-[acyl-carrier-protein] synthase I: AXF12_04020, AXF12_04335; 3-oxoacyl-[acyl-carrier-protein] synthase II: AXF12_00810, AXF12_03330, AXF12_04355.
2) Acetoacetyl-[acp] <=> (3R)-3-Hydroxybutanoyl-[acyl-carrier protein]. (3R)-3-Hydroxybutanoyl-[acyl-carrier protein] + NADP+ <=> Acetoacetyl-[acp] + NADPH + H+ (R04533, EC 1.1.1.100). Catalysed by 3-oxoacyl-[acyl-carrier protein] reductase: AXF12_06675, AXF12_10960.
3) (3R)-3-Hydroxybutanoyl-[acyl-carrier protein] <=> But-2-enoyl-[acyl-carrier protein]. (3R)-3-Hydroxybutanoyl-[acyl-carrier protein] <=> But-2-enoyl-[acyl-carrier protein] + H2O (R04428, EC 4.2.1.59). Catalysed by 3-hydroxyacyl-[acyl-carrier-protein] dehydratase: AXF12_04215; UDP-3-O-[3-hydroxymyristoyl] N-acetylglucosamine deacetylase / 3-hydroxyacyl-[acyl-carrier-protein] dehydratase: AXF12_05500.
4) But-2-enoyl-[acyl-carrier protein] <=> Butyryl-[acp]. Butyryl-[acp] + NAD+ <=> But-2-enoyl-[acyl-carrier protein] + NADH + H+ (R04429, EC 1.3.1.9). Catalysed by enoyl-[acyl-carrier protein] reductase I: AXF12_03855; enoyl-[acyl-carrier protein] reductase II: AXF12_10945. Alternatively: Butyryl-[acp] + NADP+ <=> But-2-enoyl-[acyl-carrier protein] + NADPH + H+ (R04430, EC 1.3.1.10). Catalysed by enoyl-[acyl-carrier protein] reductase I: AXF12_03855.
5) Butyryl-[acp] + Malonyl-[acyl-carrier protein] <=> 3-Oxohexanoyl-[acp]. Butyryl-[acp] + Malonyl-[acyl-carrier protein] <=> 3-Oxohexanoyl-[acp] + CO2 + Acyl-carrier protein (R04952, EC 2.3.1.179, 2.3.1.41). Catalysed by 3-oxoacyl-[acyl-carrier-protein] synthase I: AXF12_04020, AXF12_04335; 3-oxoacyl-[acyl-carrier-protein] synthase II: AXF12_00810, AXF12_03330, AXF12_04355.
6) 3-Oxohexanoyl-[acp] <=> (3R)-3-Hydroxyhexanoyl-[acyl-carrier protein]. (3R)-3-Hydroxyhexanoyl-[acyl-carrier protein] + NADP+ <=> 3-Oxohexanoyl-[acp] + NADPH + H+ (R04953, EC 1.1.1.100). Catalysed by 3-oxoacyl-[acyl-carrier protein] reductase: AXF12_06675, AXF12_10960.
7) (3R)-3-Hydroxyhexanoyl-[acyl-carrier protein] <=> trans-Hex-2-enoyl-[acp]. (3R)-3-Hydroxyhexanoyl-[acyl-carrier protein] <=> trans-Hex-2-enoyl-[acp] + H2O (R04954, EC 4.2.1.59). Catalysed by 3-hydroxyacyl-[acyl-carrier-protein] dehydratase: AXF12_04215; UDP-3-O-[3-hydroxymyristoyl] N-acetylglucosamine deacetylase / 3-hydroxyacyl-[acyl-carrier-protein] dehydratase: AXF12_05500.
8) trans-Hex-2-enoyl-[acp] <=> Hexanoyl-[acp]. Hexanoyl-[acp] + NAD+ <=> trans-Hex-2-enoyl-[acp] + NADH + H+ (R04955, EC 1.3.1.9). Catalysed by enoyl-[acyl-carrier protein] reductase I: AXF12_03855; enoyl-[acyl-carrier protein] reductase II: AXF12_10945. Alternatively: Hexanoyl-[acp] + NADP+ <=> trans-Hex-2-enoyl-[acp] + NADPH + H+ (R04956, EC 1.3.1.10). Catalysed by enoyl-[acyl-carrier protein] reductase I: AXF12_03855.
9) Hexanoyl-[acp] + Malonyl-[acyl-carrier protein] <=> 3-Oxooctanoyl-[acp]. Hexanoyl-[acp] + Malonyl-[acyl-carrier protein] <=> 3-Oxooctanoyl-[acp] + CO2 + Acyl-carrier protein (R04957, EC 2.3.1.179, 2.3.1.41). Catalysed by 3-oxoacyl-[acyl-carrier-protein] synthase I: AXF12_04020, AXF12_04335; 3-oxoacyl-[acyl-carrier-protein] synthase II: AXF12_00810, AXF12_03330, AXF12_04355.
10) 3-Oxooctanoyl-[acp] <=> (3R)-3-Hydroxyoctanoyl-[acyl-carrier protein]. (3R)-3-Hydroxyoctanoyl-[acyl-carrier protein] + NADP+ <=> 3-Oxooctanoyl-[acp] + NADPH + H+ (R04536, EC 1.1.1.100). Catalysed by 3-oxoacyl-[acyl-carrier protein] reductase: AXF12_06675, AXF12_10960.
11) (3R)-3-Hydroxyoctanoyl-[acyl-carrier protein] <=> trans-Oct-2-enoyl-[acp]. (3R)-3-Hydroxyoctanoyl-[acyl-carrier protein] <=> trans-Oct-2-enoyl-[acp] + H2O (R04537, EC 4.2.1.59). Catalysed by 3-hydroxyacyl-[acyl-carrier-protein] dehydratase: AXF12_04215; UDP-3-O-[3-hydroxymyristoyl] N-acetylglucosamine deacetylase / 3-hydroxyacyl-[acyl-carrier-protein] dehydratase: AXF12_05500.
12) trans-Oct-2-enoyl-[acp] <=> Octanoyl-[acp]. Octanoyl-[acp] + NAD+ <=> trans-Oct-2-enoyl-[acp] + NADH + H+ (R04958, EC 1.3.1.9). Catalysed by enoyl-[acyl-carrier protein] reductase I: AXF12_03855; enoyl-[acyl-carrier protein] reductase II: AXF12_10945. Alternatively: Octanoyl-[acp] + NADP+ <=> trans-Oct-2-enoyl-[acp] + NADPH + H+ (R04959, EC 1.3.1.10). Catalysed by enoyl-[acyl-carrier protein] reductase I: AXF12_03855.
13) Octanoyl-[acp] + Malonyl-[acyl-carrier protein] <=> 3-Oxodecanoyl-[acp]. Octanoyl-[acp] + Malonyl-[acyl-carrier protein] <=> 3-Oxodecanoyl-[acp] + CO2 + Acyl-carrier protein (R04960, EC 2.3.1.179, 2.3.1.41). Catalysed by 3-oxoacyl-[acyl-carrier-protein] synthase I: AXF12_04020, AXF12_04335; 3-oxoacyl-[acyl-carrier-protein] synthase II: AXF12_00810, AXF12_03330, AXF12_04355.
14) 3-Oxodecanoyl-[acp] <=> (3R)-3-Hydroxydecanoyl-[acyl-carrier protein]. (3R)-3-Hydroxydecanoyl-[acyl-carrier protein] + NADP+ <=> 3-Oxodecanoyl-[acp] + NADPH (R04534, EC 1.1.1.100). Catalysed by 3-oxoacyl-[acyl-carrier protein] reductase: AXF12_06675, AXF12_10960.
15) (3R)-3-Hydroxydecanoyl-[acyl-carrier protein] <=> trans-Dec-2-enoyl-[acp]. (3R)-3-Hydroxydecanoyl-[acyl-carrier protein] <=> trans-Dec-2-enoyl-[acp] + H2O (R04535, EC 4.2.1.59). Catalysed by 3-hydroxyacyl-[acyl-carrier-protein] dehydratase: AXF12_04215; UDP-3-O-[3-hydroxymyristoyl] N-acetylglucosamine deacetylase / 3-hydroxyacyl-[acyl-carrier-protein] dehydratase: AXF12_05500.
16) trans-Dec-2-enoyl-[acp] <=> Decanoyl-[acp]. Decanoyl-[acp] + NAD+ <=> trans-Dec-2-enoyl-[acp] + NADH + H+ (R04961, EC 1.3.1.9). Catalysed by enoyl-[acyl-carrier protein] reductase I: AXF12_03855; enoyl-[acyl-carrier protein] reductase II: AXF12_10945. Alternatively: Decanoyl-[acp] + NADP+ <=> trans-Dec-2-enoyl-[acp] + NADPH + H+ (R04962, EC 1.3.1.10). Catalysed by enoyl-[acyl-carrier protein] reductase I: AXF12_03855.
17) Decanoyl-[acp] + Malonyl-[acyl-carrier protein] <=> 3-Oxododecanoyl-[acp]. Decanoyl-[acp] + Malonyl-[acyl-carrier protein] <=> 3-Oxododecanoyl-[acp] + CO2 + Acyl-carrier protein (R04963, EC 2.3.1.179, 2.3.1.41). Catalysed by 3-oxoacyl-[acyl-carrier-protein] synthase I: AXF12_04020, AXF12_04335; 3-oxoacyl-[acyl-carrier-protein] synthase II: AXF12_00810, AXF12_03330, AXF12_04355.
18) 3-Oxododecanoyl-[acp] <=> (3R)-3-Hydroxydodecanoyl-[acyl-carrier protein]. (3R)-3-Hydroxydodecanoyl-[acyl-carrier protein] + NADP+ <=> 3-Oxododecanoyl-[acp] + NADPH + H+ (R04964, EC 1.1.1.100). Catalysed by 3-oxoacyl-[acyl-carrier protein] reductase: AXF12_06675, AXF12_10960.
19) (3R)-3-Hydroxydodecanoyl-[acyl-carrier protein] <=> trans-Dodec-2-enoyl-[acp]. (3R)-3-Hydroxydodecanoyl-[acyl-carrier protein] <=> trans-Dodec-2-enoyl-[acp] + H2O (R04965, EC 4.2.1.59). Catalysed by 3-hydroxyacyl-[acyl-carrier-protein] dehydratase: AXF12_04215; UDP-3-O-[3-hydroxymyristoyl] N-acetylglucosamine deacetylase / 3-hydroxyacyl-[acyl-carrier-protein] dehydratase: AXF12_05500.
20) trans-Dodec-2-enoyl-[acp] <=> Dodecanoyl-[acyl-carrier protein]. Dodecanoyl-[acyl-carrier protein] + NAD+ <=> trans-Dodec-2-enoyl-[acp] + NADH + H+ (R04724, EC 1.3.1.9). Catalysed by enoyl-[acyl-carrier protein] reductase I: AXF12_03855; enoyl-[acyl-carrier protein] reductase II: AXF12_10945. Alternatively: Dodecanoyl-[acyl-carrier protein] + NADP+ <=> trans-Dodec-2-enoyl-[acp] + NADPH + H+ (R04725, EC 1.3.1.10). Catalysed by enoyl-[acyl-carrier protein] reductase I: AXF12_03855.
21) Dodecanoyl-[acyl-carrier protein] + Malonyl-[acyl-carrier protein] <=> 3-Oxotetradecanoyl-[acp]. Dodecanoyl-[acyl-carrier protein] + Malonyl-[acyl-carrier protein] <=> 3-Oxotetradecanoyl-[acp] + CO2 + Acyl-carrier protein (R04726, EC 2.3.1.179, 2.3.1.41). Catalysed by 3-oxoacyl-[acyl-carrier-protein] synthase I: AXF12_04020, AXF12_04335; 3-oxoacyl-[acyl-carrier-protein] synthase II: AXF12_00810, AXF12_03330, AXF12_04355.
22) 3-Oxotetradecanoyl-[acp] <=> (3R)-3-Hydroxytetradecanoyl-[acyl-carrier protein]. (3R)-3-Hydroxytetradecanoyl-[acyl-carrier protein] + NADP+ <=> 3-Oxotetradecanoyl-[acp] + NADPH + H+ (R04566, EC 1.1.1.100). Catalysed by 3-oxoacyl-[acyl-carrier protein] reductase: AXF12_06675, AXF12_10960.
23) (3R)-3-Hydroxytetradecanoyl-[acyl-carrier protein] <=> trans-Tetradec-2-enoyl-[acp]. (3R)-3-Hydroxytetradecanoyl-[acyl-carrier protein] <=> trans-Tetradec-2-enoyl-[acp] + H2O (R04568, EC 4.2.1.59). Catalysed by 3-hydroxyacyl-[acyl-carrier-protein] dehydratase: AXF12_04215; UDP-3-O-[3-hydroxymyristoyl] N-acetylglucosamine deacetylase / 3-hydroxyacyl-[acyl-carrier-protein] dehydratase: AXF12_05500.
24) trans-Tetradec-2-enoyl-[acp] <=> Tetradecanoyl-[acp]. Tetradecanoyl-[acp] + NAD+ <=> trans-Tetradec-2-enoyl-[acp] + NADH + H+ (R04966, EC 1.3.1.9). Catalysed by enoyl-[acyl-carrier protein] reductase I: AXF12_03855; enoyl-[acyl-carrier protein] reductase II: AXF12_10945. Alternatively: Tetradecanoyl-[acp] + NADP+ <=> trans-Tetradec-2-enoyl-[acp] + NADPH + H+ (R04967, EC 1.3.1.10). Catalysed by enoyl-[acyl-carrier protein] reductase I: AXF12_03855.
25) Tetradecanoyl-[acp] + Malonyl-[acyl-carrier protein] <=> 3-Oxohexadecanoyl-[acp]. Tetradecanoyl-[acp] + Malonyl-[acyl-carrier protein] <=> 3-Oxohexadecanoyl-[acp] + CO2 + Acyl-carrier protein (R04968, EC 2.3.1.179, 2.3.1.41). Catalysed by 3-oxoacyl-[acyl-carrier-protein] synthase I: AXF12_04020, AXF12_04335; 3-oxoacyl-[acyl-carrier-protein] synthase II: AXF12_00810, AXF12_03330, AXF12_04355.
26) 3-Oxohexadecanoyl-[acp] <=> (3R)-3-Hydroxypalmitoyl-[acyl-carrier protein]. (3R)-3-Hydroxypalmitoyl-[acyl-carrier protein] + NADP+ <=> 3-Oxohexadecanoyl-[acp] + NADPH + H+ (R04543, EC 1.1.1.100). Catalysed by 3-oxoacyl-[acyl-carrier protein] reductase: AXF12_06675, AXF12_10960.
27) (3R)-3-Hydroxypalmitoyl-[acyl-carrier protein] <=> trans-Hexadec-2-enoyl-[acp]. (3R)-3-Hydroxypalmitoyl-[acyl-carrier protein] <=> trans-Hexadec-2-enoyl-[acp] + H2O (R04544, EC 4.2.1.59). Catalysed by 3-hydroxyacyl-[acyl-carrier-protein] dehydratase: AXF12_04215; UDP-3-O-[3-hydroxymyristoyl] N-acetylglucosamine deacetylase / 3-hydroxyacyl-[acyl-carrier-protein] dehydratase: AXF12_05500.
28) trans-Hexadec-2-enoyl-[acp] <=> Hexadecanoyl-[acp]. Hexadecanoyl-[acp] + NAD+ <=> trans-Hexadec-2-enoyl-[acp] + NADH + H+ (R04969, EC 1.3.1.9). Catalysed by enoyl-[acyl-carrier protein] reductase I: AXF12_03855; enoyl-[acyl-carrier protein] reductase II: AXF12_10945. Alternatively: Hexadecanoyl-[acp] + NADP+ <=> trans-Hexadec-2-enoyl-[acp] + NADPH + H+ (R04970, EC 1.3.1.10). Catalysed by enoyl-[acyl-carrier protein] reductase I: AXF12_03855.

## Reaction sequence 2
1) Acetyl-CoA + Oxaloacetate <=> Citrate. Citrate + CoA <=> Acetyl-CoA + H2O + Oxaloacetate (R00351, EC 2.3.3.1). Catalysed by citrate synthase: gltA (AXF12_10405).
2) Citrate <=> Isocitrate. Citrate <=> cis-Aconitate + H2O (R01325, EC 4.2.1.3). Catalysed by aconitate hydratase: AXF12_02850. Then: Isocitrate <=> cis-Aconitate + H2O (R01900, EC 4.2.1.3). Catalysed by aconitate hydratase: AXF12_02850. Alternatively: Citrate <=> Isocitrate (R01324, EC 4.2.1.3). Catalysed by aconitate hydratase: AXF12_02850.
3) Isocitrate <=> 2-Oxoglutarate. Isocitrate + NADP+ <=> Oxalosuccinate + NADPH + H+ (R01899, EC 1.1.1.42). Catalysed by isocitrate dehydrogenase: AXF12_04775. Then: Oxalosuccinate <=> 2-Oxoglutarate + CO2 (R00268, EC 1.1.1.42). Catalysed by isocitrate dehydrogenase: AXF12_04775. Alternatively: Isocitrate + NADP+ <=> 2-Oxoglutarate + CO2 + NADPH + H+ (R00267, EC 1.1.1.42). Catalysed by isocitrate dehydrogenase: AXF12_04775.
4) 2-Oxoglutarate + Enzyme N6-(lipoyl)lysine => [Dihydrolipoyllysine-residue succinyltransferase] S-succinyldihydrolipoyllysine. 2-Oxoglutarate + Thiamin diphosphate <=> 3-Carboxy-1-hydroxypropyl-ThPP + CO2 (R00621, EC 1.2.4.2). Catalysed by 2-oxoglutarate dehydrogenase E1 component: AXF12_11155. Then: 3-Carboxy-1-hydroxypropyl-ThPP + Enzyme N6-(lipoyl)lysine <=> [Dihydrolipoyllysine-residue succinyltransferase] S-succinyldihydrolipoyllysine + Thiamin diphosphate (R03316, EC 1.2.4.2). Catalysed by 2-oxoglutarate dehydrogenase E1 component: AXF12_11155. Alternatively: 2-Oxoglutarate + Enzyme N6-(lipoyl)lysine <=> [Dihydrolipoyllysine-residue succinyltransferase] S-succinyldihydrolipoyllysine + CO2 (R01700, EC 1.2.4.2). Catalysed by 2-oxoglutarate dehydrogenase E1 component: AXF12_11155.
5) [Dihydrolipoyllysine-residue succinyltransferase] S-succinyldihydrolipoyllysine => Succinyl-CoA + Enzyme N6-(dihydrolipoyl)lysine. Succinyl-CoA + Enzyme N6-(dihydrolipoyl)lysine <=> CoA + [Dihydrolipoyllysine-residue succinyltransferase] S-succinyldihydrolipoyllysine (R02570, EC 2.3.1.61). Catalysed by 2-oxoglutarate dehydrogenase E2 component (dihydrolipoamide succinyltransferase): AXF12_06090, AXF12_11140.
6) Enzyme N6-(dihydrolipoyl)lysine <=> Enzyme N6-(lipoyl)lysine. Enzyme N6-(dihydrolipoyl)lysine + NAD+ <=> Enzyme N6-(lipoyl)lysine + NADH + H+ (R07618, EC 1.8.1.4). Catalysed by dihydrolipoyl dehydrogenase: AXF12_05270, AXF12_08495.
7) Succinyl-CoA <=> Succinate. ATP + Succinate + CoA <=> ADP + Orthophosphate + Succinyl-CoA (R00405, EC 6.2.1.5). Catalysed by succinyl-CoA synthetase alpha subunit: AXF12_08385; succinyl-CoA synthetase beta subunit: sucC (AXF12_10700).
8) Succinate <=> Fumarate. Quinone + Succinate <=> Hydroquinone + Fumarate (R02164, EC 1.3.5.1). Catalysed by succinate dehydrogenase flavoprotein subunit: sdhA (AXF12_06235); succinate dehydrogenase iron-sulfur subunit: AXF12_06230; succinate dehydrogenase cytochrome b subunit: AXF12_06240.
9) Fumarate <=> (S)-Malate. (S)-Malate <=> Fumarate + H2O (R01082, EC 4.2.1.2). Catalysed by fumarate hydratase, class II: fumC (AXF12_08485).
10) (S)-Malate <=> Oxaloacetate. (S)-Malate + NAD+ <=> Oxaloacetate + NADH + H+ (R00342, EC 1.1.1.37). Catalysed by malate dehydrogenase: AXF12_09020.

## Reaction sequence 3
1) 5-Phospho-alpha-D-ribose 1-diphosphate + L-Glutamine <=> 5-Phosphoribosylamine. 5-Phosphoribosylamine + Diphosphate + L-Glutamate <=> L-Glutamine + 5-Phospho-alpha-D-ribose 1-diphosphate + H2O (R01072, EC 2.4.2.14). Catalysed by amidophosphoribosyltransferase: AXF12_00405.
2) 5-Phosphoribosylamine <=> 5'-Phosphoribosylglycinamide. ATP + 5-Phosphoribosylamine + Glycine <=> ADP + Orthophosphate + 5'-Phosphoribosylglycinamide (R04144, EC 6.3.4.13). Catalysed by phosphoribosylamine---glycine ligase: AXF12_02345.
3) 5'-Phosphoribosylglycinamide <=> 5'-Phosphoribosyl-N-formylglycinamide. 10-Formyltetrahydrofolate + 5'-Phosphoribosylglycinamide <=> Tetrahydrofolate + 5'-Phosphoribosyl-N-formylglycinamide (R04325, EC 2.1.2.2). Catalysed by phosphoribosylglycinamide formyltransferase 1: AXF12_01990.
4) 5'-Phosphoribosyl-N-formylglycinamide <=> 2-(Formamido)-N1-(5'-phosphoribosyl)acetamidine. ATP + 5'-Phosphoribosyl-N-formylglycinamide + L-Glutamine + H2O <=> ADP + Orthophosphate + 2-(Formamido)-N1-(5'-phosphoribosyl)acetamidine + L-Glutamate (R04463, EC 6.3.5.3). Catalysed by phosphoribosylformylglycinamidine synthase: AXF12_02845.
5) 2-(Formamido)-N1-(5'-phosphoribosyl)acetamidine <=> Aminoimidazole ribotide. ATP + 2-(Formamido)-N1-(5'-phosphoribosyl)acetamidine <=> ADP + Orthophosphate + Aminoimidazole ribotide (R04208, EC 6.3.3.1). Catalysed by phosphoribosylformylglycinamidine cyclo-ligase: AXF12_08245.
6) Aminoimidazole ribotide <=> 5-Carboxyamino-1-(5-phospho-D-ribosyl)imidazole. ATP + Aminoimidazole ribotide + HCO3- <=> ADP + Orthophosphate + 5-Carboxyamino-1-(5-phospho-D-ribosyl)imidazole (R07404, EC 6.3.4.18). Catalysed by 5-(carboxyamino)imidazole ribonucleotide synthase: AXF12_02115.
7) 5-Carboxyamino-1-(5-phospho-D-ribosyl)imidazole <=> 1-(5-Phospho-D-ribosyl)-5-amino-4-imidazolecarboxylate (R07405, EC 5.4.99.18). Catalysed by 5-(carboxyamino)imidazole ribonucleotide mutase: AXF12_05620.
8) 1-(5-Phospho-D-ribosyl)-5-amino-4-imidazolecarboxylate <=> 1-(5'-Phosphoribosyl)-5-amino-4-(N-succinocarboxamide)-imidazole. ATP + 1-(5-Phospho-D-ribosyl)-5-amino-4-imidazolecarboxylate + L-Aspartate <=> ADP + Orthophosphate + 1-(5'-Phosphoribosyl)-5-amino-4-(N-succinocarboxamide)-imidazole (R04591, EC 6.3.2.6). Catalysed by phosphoribosylaminoimidazole-succinocarboxamide synthase: AXF12_10325.
9) 1-(5'-Phosphoribosyl)-5-amino-4-(N-succinocarboxamide)-imidazole <=> 1-(5'-Phosphoribosyl)-5-amino-4-imidazolecarboxamide. 1-(5'-Phosphoribosyl)-5-amino-4-(N-succinocarboxamide)-imidazole <=> Fumarate + 1-(5'-Phosphoribosyl)-5-amino-4-imidazolecarboxamide (R04559, EC 4.3.2.2). Catalysed by adenylosuccinate lyase: AXF12_10100.
10) 1-(5'-Phosphoribosyl)-5-amino-4-imidazolecarboxamide <=> 1-(5'-Phosphoribosyl)-5-formamido-4-imidazolecarboxamide. 10-Formyltetrahydrofolate + 1-(5'-Phosphoribosyl)-5-amino-4-imidazolecarboxamide <=> Tetrahydrofolate + 1-(5'-Phosphoribosyl)-5-formamido-4-imidazolecarboxamide (R04560, EC 2.1.2.3). Catalysed by phosphoribosylaminoimidazolecarboxamide formyltransferase / IMP cyclohydrolase: AXF12_09205.
11) 1-(5'-Phosphoribosyl)-5-formamido-4-imidazolecarboxamide <=> IMP. IMP + H2O <=> 1-(5'-Phosphoribosyl)-5-formamido-4-imidazolecarboxamide (R01127, EC 3.5.4.10). Catalysed by phosphoribosylaminoimidazolecarboxamide formyltransferase / IMP cyclohydrolase: AXF12_09205.

## Reaction sequence 4
1) L-Glutamate <=> L-Glutamyl-tRNA(Glu). tRNA(Glu) + L-Glutamate + ATP <=> L-Glutamyl-tRNA(Glu) + Diphosphate + AMP (R05578, EC 6.1.1.17). Catalysed by glutamyl-tRNA synthetase: AXF12_07230.
2) L-Glutamyl-tRNA(Glu) <=> (S)-4-Amino-5-oxopentanoate. L-Glutamyl-tRNA(Glu) + NADPH + H+ <=> (S)-4-Amino-5-oxopentanoate + tRNA(Glu) + NADP+ (R04109, EC 1.2.1.70). Catalysed by glutamyl-tRNA reductase: AXF12_00160.
3) (S)-4-Amino-5-oxopentanoate <=> 5-Aminolevulinate. 5-Aminolevulinate <=> (S)-4-Amino-5-oxopentanoate (R02272, EC 5.4.3.8). Catalysed by glutamate-1-semialdehyde 2,1-aminomutase: AXF12_02790.
4) 5-Aminolevulinate <=> Porphobilinogen. 2 5-Aminolevulinate <=> Porphobilinogen + 2 H2O (R00036, EC 4.2.1.24). Catalysed by porphobilinogen synthase: AXF12_03065.
5) Porphobilinogen <=> Hydroxymethylbilane. 4 Porphobilinogen + H2O <=> Hydroxymethylbilane + 4 Ammonia (R00084, EC 2.5.1.61). Catalysed by hydroxymethylbilane synthase: AXF12_00165.
6) Hydroxymethylbilane <=> Uroporphyrinogen III. Hydroxymethylbilane <=> Uroporphyrinogen III + H2O (R03165, EC 4.2.1.75). Catalysed by uroporphyrinogen-III synthase: AXF12_00045, AXF12_04145.
7) Uroporphyrinogen III <=> Coproporphyrinogen III. Uroporphyrinogen III <=> Coproporphyrinogen III + 4 CO2 (R03197, EC 4.1.1.37). Catalysed by uroporphyrinogen decarboxylase: hemE (AXF12_08375).
8) Coproporphyrinogen III <=> Protoporphyrinogen IX. Coproporphyrinogen III + 2 S-Adenosyl-L-methionine <=> Protoporphyrinogen IX + 2 CO2 + 2 L-Methionine + 2 5'-Deoxyadenosine (R06895, EC 1.3.98.3). Catalysed by oxygen-independent coproporphyrinogen III oxidase: AXF12_11095.
9) Protoporphyrinogen IX <=> Protoporphyrin. Protoporphyrinogen IX + 3 Acceptor <=> Protoporphyrin + 3 Reduced acceptor (R12605, EC 1.3.99.-). Catalysed by protoporphyrinogen IX oxidase: AXF12_04905.
10) Protoporphyrin <=> Heme. Protoporphyrin + Fe2+ <=> Heme + 2 H+ (R00310, EC 4.98.1.1). Catalysed by protoporphyrin/coproporphyrin ferrochelatase: AXF12_04900.

## Reaction sequence 5
1) ADP <=> dADP. dADP + Thioredoxin disulfide + H2O <=> Thioredoxin + ADP (R02017, EC 1.17.4.1). Catalysed by ribonucleoside-diphosphate reductase alpha chain: AXF12_08075; ribonucleoside-diphosphate reductase beta chain: AXF12_11675.
2) dADP <=> dATP. ATP + dADP <=> ADP + dATP (R01137, EC 2.7.4.6). Catalysed by nucleoside-diphosphate kinase: AXF12_00015.
3) New starting compound: GDP <=> dGDP. dGDP + Thioredoxin disulfide + H2O <=> GDP + Thioredoxin (R02019, EC 1.17.4.1). Catalysed by ribonucleoside-diphosphate reductase alpha chain: AXF12_08075; ribonucleoside-diphosphate reductase beta chain: AXF12_11675.
4) dGDP <=> dGTP. ATP + dGDP <=> ADP + dGTP (R01857, EC 2.7.4.6). Catalysed by nucleoside-diphosphate kinase: AXF12_00015.
5) New starting compound: CDP <=> dCDP. dCDP + Thioredoxin disulfide + H2O <=> Thioredoxin + CDP (R02024, EC 1.17.4.1). Catalysed by ribonucleoside-diphosphate reductase alpha chain: AXF12_08075; ribonucleoside-diphosphate reductase beta chain: AXF12_11675.
6) dCDP <=> dCTP. ATP + dCDP <=> ADP + dCTP (R02326, EC 2.7.4.6). Catalysed by nucleoside-diphosphate kinase: AXF12_00015.
7) New starting compound: UDP <=> dUDP. dUDP + Thioredoxin disulfide + H2O <=> Thioredoxin + UDP (R02018, EC 1.17.4.1). Catalysed by ribonucleoside-diphosphate reductase alpha chain: AXF12_08075; ribonucleoside-diphosphate reductase beta chain: AXF12_11675.
8) dUDP <=> dUTP. ATP + dUDP <=> ADP + dUTP (R02331, EC 2.7.4.6). Catalysed by nucleoside-diphosphate kinase: AXF12_00015.

## Reaction sequence 6
1) Oxaloacetate <=> Phosphoenolpyruvate. ATP + Oxaloacetate <=> ADP + Phosphoenolpyruvate + CO2 (R00341, EC 4.1.1.49). Catalysed by phosphoenolpyruvate carboxykinase (ATP): AXF12_08515.
2) Phosphoenolpyruvate <=> 2-Phospho-D-glycerate. 2-Phospho-D-glycerate <=> Phosphoenolpyruvate + H2O (R00658, EC 4.2.1.11). Catalysed by enolase 1/2/3: eno (AXF12_04950).
3) 2-Phospho-D-glycerate <=> 3-Phospho-D-glycerate (R01518, EC 5.4.2.11). Catalysed by 2,3-bisphosphoglycerate-dependent phosphoglycerate mutase: gpmA (AXF12_08010).
4) 3-Phospho-D-glycerate <=> 3-Phospho-D-glyceroyl phosphate. ATP + 3-Phospho-D-glycerate <=> ADP + 3-Phospho-D-glyceroyl phosphate (R01512, EC 2.7.2.3). Catalysed by phosphoglycerate kinase: pgk (AXF12_00605).
5) 3-Phospho-D-glyceroyl phosphate <=> D-Glyceraldehyde 3-phosphate. D-Glyceraldehyde 3-phosphate + Orthophosphate + NAD+ <=> 3-Phospho-D-glyceroyl phosphate + NADH + H+ (R01061, EC 1.2.1.12). Catalysed by glyceraldehyde 3-phosphate dehydrogenase (phosphorylating): AXF12_05450.
6) D-Glyceraldehyde 3-phosphate <=> Glycerone phosphate (R01015, EC 5.3.1.1). Catalysed by triosephosphate isomerase (TIM): AXF12_08370.
7) Glycerone phosphate + D-Glyceraldehyde 3-phosphate <=> D-Fructose 1,6-bisphosphate. D-Fructose 1,6-bisphosphate <=> Glycerone phosphate + D-Glyceraldehyde 3-phosphate (R01068, EC 4.1.2.13). Catalysed by fructose-bisphosphate aldolase, class II: AXF12_07155.
8) D-Fructose 1,6-bisphosphate <=> D-Fructose 6-phosphate. D-Fructose 1,6-bisphosphate + H2O <=> D-Fructose 6-phosphate + Orthophosphate (R00762, EC 3.1.3.11). Catalysed by fructose-1,6-bisphosphatase I: AXF12_02990.

## Reaction sequence 7
1) L-Aspartate <=> 4-Phospho-L-aspartate. ATP + L-Aspartate <=> ADP + 4-Phospho-L-aspartate (R00480, EC 2.7.2.4). Catalysed by aspartate kinase: AXF12_04670; bifunctional aspartokinase / homoserine dehydrogenase 1: AXF12_04445, AXF12_07095.
2) 4-Phospho-L-aspartate <=> L-Aspartate 4-semialdehyde. L-Aspartate 4-semialdehyde + Orthophosphate + NADP+ <=> 4-Phospho-L-aspartate + NADPH + H+ (R02291, EC 1.2.1.11). Catalysed by aspartate-semialdehyde dehydrogenase: AXF12_08530.
3) L-Aspartate 4-semialdehyde <=> L-Homoserine. L-Homoserine + NAD+ <=> L-Aspartate 4-semialdehyde + NADH + H+ (R01773, EC 1.1.1.3). Catalysed by bifunctional aspartokinase / homoserine dehydrogenase 1: AXF12_04445, AXF12_07095. Alternatively: L-Homoserine + NADP+ <=> L-Aspartate 4-semialdehyde + NADPH + H+ (R01775, EC 1.1.1.3). Catalysed by bifunctional aspartokinase / homoserine dehydrogenase 1: AXF12_04445, AXF12_07095.
4) L-Homoserine <=> O-Phospho-L-homoserine. ATP + L-Homoserine <=> ADP + O-Phospho-L-homoserine (R01771, EC 2.7.1.39). Catalysed by homoserine kinase: AXF12_08550.
5) O-Phospho-L-homoserine <=> L-Threonine. O-Phospho-L-homoserine + H2O <=> L-Threonine + Orthophosphate (R01466, EC 4.2.3.1). Catalysed by threonine synthase: AXF12_05225.

## Reaction sequence 8
1) IMP <=> Xanthosine 5'-phosphate. IMP + NAD+ + H2O <=> Xanthosine 5'-phosphate + NADH + H+ (R01130, EC 1.1.1.205). Catalysed by IMP dehydrogenase: AXF12_08915.
2) Xanthosine 5'-phosphate <=> GMP. ATP + Xanthosine 5'-phosphate + Ammonia <=> AMP + Diphosphate + GMP (R01230, EC 6.3.5.2). Catalysed by GMP synthase (glutamine-hydrolysing): guaA (AXF12_05625). Alternatively: ATP + Xanthosine 5'-phosphate + L-Glutamine + H2O <=> AMP + Diphosphate + GMP + L-Glutamate (R01231, EC 6.3.5.2). Catalysed by GMP synthase (glutamine-hydrolysing): guaA.
3) GMP <=> GDP. ATP + GMP <=> ADP + GDP (R00332, EC 2.7.4.8). Catalysed by guanylate kinase: AXF12_08960.
4) GDP <=> GTP. ATP + GDP <=> ADP + GTP (R00330, EC 2.7.4.6). Catalysed by nucleoside-diphosphate kinase: AXF12_00015.

## Reaction sequence 9
1) UMP <=> UDP. ATP + UMP <=> ADP + UDP (R00158, EC 2.7.4.22). Catalysed by uridylate kinase: pyrH (AXF12_05165).
2) UDP <=> UTP. ATP + UDP <=> ADP + UTP (R00156, EC 2.7.4.6). Catalysed by nucleoside-diphosphate kinase: AXF12_00015.
3) UTP <=> CTP. ATP + UTP + Ammonia <=> ADP + Orthophosphate + CTP (R00571, EC 6.3.4.2). Catalysed by CTP synthase: AXF12_07990. Alternatively: ATP + UTP + L-Glutamine + H2O <=> ADP + Orthophosphate + CTP + L-Glutamate (R00573, EC 6.3.4.2). Catalysed by CTP synthase: AXF12_07990.
4) CTP <=> CDP. ATP + CDP <=> ADP + CTP (R00570, EC 2.7.4.6). Catalysed by nucleoside-diphosphate kinase: AXF12_00015.

## Reaction sequence 10
1) D-Fructose 6-phosphate + D-Glyceraldehyde 3-phosphate <=> D-Erythrose 4-phosphate + D-Xylulose 5-phosphate (R01067, EC 2.2.1.1). Catalysed by transketolase: AXF12_08290, AXF12_09305.
2) D-Erythrose 4-phosphate + D-Fructose 6-phosphate <=> Sedoheptulose 7-phosphate + D-Glyceraldehyde 3-phosphate. Sedoheptulose 7-phosphate + D-Glyceraldehyde 3-phosphate <=> D-Erythrose 4-phosphate + D-Fructose 6-phosphate (R08575, EC 2.2.1.2). Catalysed by transaldolase: AXF12_00125.
3) Sedoheptulose 7-phosphate + D-Glyceraldehyde 3-phosphate <=> D-Ribose 5-phosphate + D-Xylulose 5-phosphate (R01641, EC 2.2.1.1). Catalysed by transketolase: AXF12_08290, AXF12_09305.
4) D-Xylulose 5-phosphate <=> D-Ribulose 5-phosphate. D-Ribulose 5-phosphate <=> D-Xylulose 5-phosphate (R01529, EC 5.1.3.1). Catalysed by ribulose-phosphate 3-epimerase: AXF12_09910.
5) D-Ribulose 5-phosphate <=> D-Ribose 5-phosphate. D-Ribose 5-phosphate <=> D-Ribulose 5-phosphate (R01056, EC 5.3.1.6). Catalysed by ribose 5-phosphate isomerase B: AXF12_02295.

## Reaction sequence 11
1) Pantothenate <=> D-4'-Phosphopantothenate. ATP + Pantothenate <=> ADP + D-4'-Phosphopantothenate (R03018, EC 2.7.1.33). Catalysed by type III pantothenate kinase: AXF12_01935.
2) D-4'-Phosphopantothenate <=> (R)-4'-Phosphopantothenoyl-L-cysteine. CTP + D-4'-Phosphopantothenate + L-Cysteine <=> CMP + Diphosphate + (R)-4'-Phosphopantothenoyl-L-cysteine (R04231, EC 6.3.2.5). Catalysed by phosphopantothenoylcysteine decarboxylase / phosphopantothenate---cysteine ligase: AXF12_06660.
3) (R)-4'-Phosphopantothenoyl-L-cysteine <=> Pantetheine 4'-phosphate. (R)-4'-Phosphopantothenoyl-L-cysteine <=> Pantetheine 4'-phosphate + CO2 (R03269, EC 4.1.1.36). Catalysed by phosphopantothenoylcysteine decarboxylase / phosphopantothenate---cysteine ligase: AXF12_06660.

Name of this pathway: Metabolic pathways - Capnocytophaga haemolytica
KEGG pathway chg01100
Class: Pathway map
